Cardiolipin Biosynthesis CL(16:0/18:1(9Z)/16:1(9Z)/22:5(7Z,10Z,13Z,16Z,19Z)) (SMP0206202)

Organism: Homo sapiens
Category: Metabolite Pathway / Metabolic

Summary:
Cardiolipin (CL) is an important component of the inner mitochondrial membrane where it constitutes about 20% of the total lipid composition. It is essential for the optimal function of numerous enzymes that are involved in mitochondrial energy metabolism (Wikipedia). Cardiolipin biosynthesis occurs mainly in the mitochondria, but there also exists an alternative synthesis route for CDP-diacylglycerol that takes place in the endoplasmic reticulum. This second route may supplement this pathway. All membrane-localized enzymes are coloured dark green in the image. First, dihydroxyacetone phosphate (or glycerone phosphate) from glycolysis is used by the cytosolic enzyme glycerol-3-phosphate dehydrogenase [NAD(+)] to synthesize sn-glycerol 3-phosphate. Second, the mitochondrial outer membrane enzyme glycerol-3-phosphate acyltransferase esterifies an acyl-group to the sn-1 position of sn-glycerol 3-phosphate to form 1-acyl-sn-glycerol 3-phosphate (lysophosphatidic acid or LPA). Third, the enzyme 1-acyl-sn-glycerol-3-phosphate acyltransferase converts LPA into phosphatidic acid (PA or 1,2-diacyl-sn-glycerol 3-phosphate) by esterifying an acyl-group to the sn-2 position of the glycerol backbone. PA is then transferred to the inner mitochondrial membrane to continue cardiolipin synthesis. Fourth, magnesium-dependent phosphatidate cytidylyltransferase catalyzes the conversion of PA into CDP-diacylglycerol. Fifth, CDP-diacylglycerol--glycerol-3-phosphate 3-phosphatidyltransferase synthesizes phosphatidylglycerophosphate (PGP). Sixth, phosphatidylglycerophosphatase and protein-tyrosine phosphatase dephosphorylates PGP to form phosphatidylglycerol (PG). Last, cardiolipin synthase catalyzes the synthesis of cardiolipin by transferring a phosphatidyl group from a second CDP-diacylglycerol to PG. It requires a divalent metal cation cofactor.

Proteins:
Glycerol-3-phosphate dehydrogenase [NAD(+)], cytoplasmic (GPD1, P21695); 1-Acyl-sn-glycerol-3-phosphate acyltransferase epsilon (AGPAT5, Q9NUQ2); Phosphatidate cytidylyltransferase 2 (CDS2, O95674); CDP-diacylglycerol--glycerol-3-phosphate 3-phosphatidyltransferase, mitochondrial (PGS1, Q32NB8); Phosphatidylglycerophosphatase and protein-tyrosine phosphatase 1 (PTPMT1, Q8WUK0); Cardiolipin synthase (CRLS1, Q9UJA2); Glycerol-3-phosphate acyltransferase

Genes in the diagram:
GPAM

Metabolites:
CDP-DG(16:0/18:1(9Z)); CDP-DG(16:1(9Z)/22:5(7Z,10Z,13Z,16Z,19Z)); Coenzyme A; Cytidine monophosphate; Cytidine triphosphate; Dihydroxyacetone phosphate; Glycerol 3-phosphate; Hydrogen Ion; LysoPA(16:0/0:0); NAD; NADH; Oleoyl-CoA; PA(16:0/18:1(9Z)); PG(16:0/16:0); PGP(16:0/18:1(9Z)); Phosphate; Pyrophosphate; Water

Reactions among these elements:
1. Dihydroxyacetone phosphate + NADH => Glycerol 3-phosphate + NAD; catalysed by Glycerol-3-phosphate dehydrogenase [NAD(+)], cytoplasmic (GPD1)
2. LysoPA(16:0/0:0) + Oleoyl-CoA => PA(16:0/18:1(9Z)) + Coenzyme A; catalysed by 1-Acyl-sn-glycerol-3-phosphate acyltransferase epsilon (AGPAT5)
3. Cytidine triphosphate + PA(16:0/18:1(9Z)) => Pyrophosphate + CDP-DG(16:0/18:1(9Z)); catalysed by Phosphatidate cytidylyltransferase 2 (CDS2)
4. CDP-DG(16:0/18:1(9Z)) + Glycerol 3-phosphate => PGP(16:0/18:1(9Z)) + Cytidine monophosphate; catalysed by CDP-diacylglycerol--glycerol-3-phosphate 3-phosphatidyltransferase, mitochondrial (PGS1)

References:
PMID 16678169, PMID 21173190, PMID 22409430, PMID 16460752, PMID 24549054, PMID 7772607, PMID 14702039, PMID 17974005